RNA polymerase - Pseudomonas fluorescens A506
KEGG pathway pfc03020
Organism: Pseudomonas fluorescens A506 (Prokaryotes > Bacteria > other Gammaproteobacteria > Pseudomonas)
Genes are placed on KEGG's reference pathway by orthology. The organism may not use every step.
Class: Genetic Information Processing > Transcription

[Genes]
- rpoB (PflA506_4829): DNA-directed RNA polymerase, beta subunit [K03043; EC 2.7.7.6]
- rpoC (PflA506_4828): DNA-directed RNA polymerase, beta' subunit [K03046; EC 2.7.7.6]
- rpoA (PflA506_4798): DNA-directed RNA polymerase, alpha subunit [K03040; EC 2.7.7.6]
- rpoZ (PflA506_5276): DNA-directed RNA polymerase, omega subunit [K03060; EC 2.7.7.6]
